Glyoxylate and dicarboxylate metabolism - Chitinophaga sp. XS-30
KEGG pathway chit00630
Organism: Chitinophaga sp. XS-30 (Prokaryotes > Bacteria > Bacteroidota > Chitinophaga)
Genes are placed on KEGG's reference pathway by orthology. The organism may not use every step.
Class: Metabolism > Carbohydrate metabolism

## Glyoxylate cycle (module M00012, partly present)
(1) Acetyl-CoA + Oxaloacetate <=> Citrate. Citrate + CoA <=> Acetyl-CoA + H2O + Oxaloacetate (R00351, EC 2.3.3.1). Catalysed by citrate synthase: FW415_23555.
(2) Citrate <=> cis-Aconitate. Citrate <=> cis-Aconitate + H2O (R01325, EC 4.2.1.3). Catalysed by aconitate hydratase A / 2-methylisocitrate dehydratase: FW415_09855.
(3) cis-Aconitate <=> Isocitrate. Isocitrate <=> cis-Aconitate + H2O (R01900, EC 4.2.1.3). Catalysed by aconitate hydratase A / 2-methylisocitrate dehydratase: FW415_09855.
(4) Isocitrate => Glyoxylate. Reaction R00479. No gene is listed for this step.
(5) Acetyl-CoA + Glyoxylate => (S)-Malate. Reaction R00472 or R00473 then R10612. No gene is listed for this step.
(6) (S)-Malate <=> Oxaloacetate. (S)-Malate + NAD+ <=> Oxaloacetate + NADH + H+ (R00342, EC 1.1.1.37). Catalysed by malate dehydrogenase: mdh (FW415_22430).

## Propanoyl-CoA metabolism, propanoyl-CoA => succinyl-CoA (module M00741, partly present)
(1) Propanoyl-CoA => (S)-Methylmalonyl-CoA. ATP + Propanoyl-CoA + HCO3- <=> ADP + Orthophosphate + (S)-Methylmalonyl-CoA (R01859, EC 6.4.1.3). Catalysed by propionyl-CoA carboxylase beta subunit: FW415_11485.
(2) (S)-Methylmalonyl-CoA => (R)-Methylmalonyl-CoA. (R)-Methylmalonyl-CoA <=> (S)-Methylmalonyl-CoA (R02765, EC 5.1.99.1). Catalysed by methylmalonyl-CoA/ethylmalonyl-CoA epimerase: mce (FW415_06355).
(3) (R)-Methylmalonyl-CoA <=> Succinyl-CoA (R00833, EC 5.4.99.2). Catalysed by methylmalonyl-CoA mutase, N-terminal domain: FW415_12720; methylmalonyl-CoA mutase, C-terminal domain: FW415_06295.

## Further reactions
* Acetyl-CoA => Acetoacetyl-CoA. 2 Acetyl-CoA <=> CoA + Acetoacetyl-CoA (R00238, EC 2.3.1.9). Catalysed by acetyl-CoA C-acetyltransferase: FW415_10380.
* (2S)-Ethylmalonyl-CoA <=> (2R)-Ethylmalonyl-CoA (R09979, EC 5.1.99.1). Catalysed by methylmalonyl-CoA/ethylmalonyl-CoA epimerase: mce.
* Glycine => L-Serine. 5,10-Methylenetetrahydrofolate + Glycine + H2O <=> Tetrahydrofolate + L-Serine (R00945, EC 2.1.2.1). Catalysed by glycine hydroxymethyltransferase: FW415_24835.
* Glycine => Ammonia. Glycine + Tetrahydrofolate + NAD+ <=> 5,10-Methylenetetrahydrofolate + Ammonia + CO2 + NADH + H+ (R01221, EC 1.4.1.27). Catalysed by glycine cleavage system P protein (glycine dehydrogenase): gcvP (FW415_21670); dihydrolipoyl dehydrogenase: lpdA (FW415_12670); glycine cleavage system T protein (aminomethyltransferase): gcvT (FW415_04100); glycine cleavage system H protein: gcvH (FW415_05565), FW415_15365.
* L-Glutamate => L-Glutamine. ATP + L-Glutamate + Ammonia <=> ADP + Orthophosphate + L-Glutamine (R00253, EC 6.3.1.2). Catalysed by glutamine synthetase: FW415_22400.
* Hydroxypyruvate <=> 2-Hydroxy-3-oxopropanoate (R01394, EC 5.3.1.22). Catalysed by hydroxypyruvate isomerase: FW415_04050, FW415_04515.
* D-Glycerate => 2-Phospho-D-glycerate. D-Glycerate + ATP <=> 2-Phospho-D-glycerate + ADP (R08572, EC 2.7.1.165). Catalysed by glycerate 2-kinase: FW415_08030.
* Acetate => Acetyl-CoA. ATP + Acetate + CoA <=> AMP + Diphosphate + Acetyl-CoA (R00235, EC 6.2.1.1). Catalysed by acetyl-CoA synthetase: acs (FW415_05050).
* 4-Hydroxy-2-oxoglutarate <=> Pyruvate + Glyoxylate (R00470, EC 4.1.3.42). Catalysed by 2-dehydro-3-deoxyphosphogluconate aldolase / (4S)-4-hydroxy-2-oxoglutarate aldolase: eda (FW415_08325), FW415_16940.
* N-Formylderivatives => Formate. 10-Formyltetrahydrofolate + H2O <=> Formate + Tetrahydrofolate (R00944, EC 3.5.1.10). Catalysed by formyltetrahydrofolate deformylase: purU (FW415_03740).

## Compounds on the reference map, across all species
Oxygen; CO2; Ammonia; Pyruvate; Acetyl-CoA; L-Glutamate; 2-Oxoglutarate; Hydrogen peroxide; Acetate; Oxaloacetate; Glycine; Succinate; Glyoxylate; L-Aspartate; Formate; L-Glutamine; L-Serine; Succinyl-CoA; Propanoyl-CoA; Glycerone phosphate; Butanoyl-CoA; (S)-Malate; Citrate; Glycolate; Hydroxypyruvate; 3-Phospho-D-glycerate; Oxalate; D-Glycerate; Glycolaldehyde; Isocitrate; Oxalyl-CoA; Acetoacetyl-CoA; cis-Aconitate; meso-Tartaric acid; 2-Phospho-D-glycerate; (S)-Methylmalonyl-CoA; Formyl-CoA; Crotonoyl-CoA; Pentanoyl-CoA; (R,R)-Tartaric acid; Dihydroxyfumarate; 2-Phosphoglycolate; 4-Hydroxy-2-oxoglutarate; 2-Hydroxy-3-oxopropanoate; D-Ribulose 1,5-bisphosphate; (R)-Methylmalonyl-CoA; Ethylene glycol; Mesaconate; 3-Ethylmalate; 3-Oxalomalate; 3-Propylmalate; Formyl phosphate; 2-Hydroxy-3-oxoadipate; 2-Hydroxy-3-oxosuccinate; trans-2,3-Epoxysuccinate; (R)-3-Hydroxybutanoyl-CoA; L-threo-3-Methylaspartate; L-Malyl-CoA; Iminoaspartate; L-erythro-3-Methylmalyl-CoA; 2-Methylfumaryl-CoA; N-Formylderivatives; (2S)-Ethylmalonyl-CoA; (2S)-Methylsuccinyl-CoA; D-erythro-3-Hydroxyaspartate; (2R)-Ethylmalonyl-CoA; D-Ribulose 1-phosphate

## Modules complete in this genome
* Glycine cleavage system (M00621)

## Related pathways
* Glycolysis / Gluconeogenesis; Citrate cycle (TCA cycle); Pentose phosphate pathway; Ascorbate and aldarate metabolism; Fatty acid degradation; Purine metabolism; Alanine, aspartate and glutamate metabolism; Glycine, serine and threonine metabolism; Cysteine and methionine metabolism; Pyruvate metabolism; Carbon fixation by Calvin cycle; Vitamin B6 metabolism; Nitrogen metabolism
